47678.1147 (emmamglass/PATHGENN): Fluorobenzoate degradation
Organism: Bacteroides caccae
3 reactions and 6 genes.
The model file names no subsystems; reactions are grouped by the subsystem or pathway that their identifiers have in BiGG, VMH, KEGG or MetaCyc, so a group may be only a fragment of its pathway.
Identifiers like dpg:DESPIGER_0862 are KEGG genes, often of other species, which seem to stand in for this genome's matching genes.

reaction | equation | compartment | EC | gene rule | PMID
5-fluoromuconolactone lactonohydrolase | 5-Fluoromuconolactone + H2O ⇌ F- + 2 H+ + Maleylacetate | cytosol | 3.1.1.45 | dpg:DESPIGER_0862 or thc:TCCBUS3UF1_17280 or llu:AKJ09_01258 or cmp:Cha6605_0190 or mzi:HWN40_06365 | -
4-fluoromuconolactone lactonohydrolase | 4-Fluoromuconolactone + H2O ⇌ 2 H+ + F- + Maleylacetate | cytosol | 3.1.1.45 | dpg:DESPIGER_0862 or thc:TCCBUS3UF1_17280 or llu:AKJ09_01258 or cmp:Cha6605_0190 or mzi:HWN40_06365 | -
4-fluoromuconolactone lyase (decyclizing) | 4-Fluoromuconolactone → 3-Fluoro-cis,cis-muconate + H+ | cytosol | 5.5.1.1 | rgi:RGI145_20855 | -